C_beijerinckii_791 (DriesClose/Validation-PaRMMoSaHN): pyrimidine deoxyribonucleotides de novo biosynthesis II
Organism: an organism or community that the file does not name
37 reactions and 9 genes.

1. NAD+ phosphohydrolase, EC 3.6.1.9, 3.6.1.19
   H2O + NAD → 2 H+ + AMP + Nicotinamide ribonucleotide  (cytosol)
   Genes: HFBJIN_00500 or HFBJIN_02760 or HFBJIN_03550
   KEGG R00103; MetaNetX MNXR101861

2. ATP:2'-deoxy-5-hydroxymethylcytidine-5'-diphosphate phosphotransferase, EC 2.7.4.6
   ATP + 2'-Deoxy-5-hydroxymethylcytidine-5'-diphosphate ⇌ ADP + 2'-Deoxy-5-hydroxymethylcytidine-5'-triphosphate  (cytosol)
   Genes: HFBJIN_21775
   KEGG R00139; MetaNetX MNXR106405

3. ATP:UDP phosphotransferase, EC 2.7.4.6
   ATP + UDP ⇌ ADP + UTP  (cytosol)
   Genes: HFBJIN_21775
   KEGG R00156; MetaNetX MNXR101935

4. Uridine triphosphate pyrophosphohydrolase, EC 3.6.1.9, 3.6.1.19
   H2O + UTP → PPi + 2 H+ + UMP  (cytosol)
   Genes: HFBJIN_00500 or HFBJIN_02760 or HFBJIN_03550
   KEGG R00662; MetaNetX MNXR102055

5. Anaerobic Uridine desoxribonucleotide-triphosphate reductase, EC 1.1.98.6
   H+ + Formate + UTP → H2O + CO2 + dUTP  (cytosol)
   Genes: HFBJIN_00385

6. dUTP nucleotidohydrolase, EC 3.6.1.9, 3.6.1.19
   H2O + dUTP → PPi + 2 H+ + dUMP  (cytosol)
   Genes: HFBJIN_00500 or HFBJIN_02760 or HFBJIN_03550
   KEGG R02100; MetaNetX MNXR97822

7. ATP:dUMP phosphotransferase, EC 2.7.4.12, 2.7.4.13, 2.7.4.9
   H+ + ATP + dUMP ⇌ ADP + dUDP  (cytosol)
   Genes: HFBJIN_00725
   KEGG R02098; MetaNetX MNXR105160

8. ATP:dUDP phosphotransferase, EC 2.7.4.6
   ATP + dUDP ⇌ ADP + dUTP  (cytosol)
   Genes: HFBJIN_21775
   KEGG R02331; MetaNetX MNXR101938

9. 5,10-Methylenetetrahydrofolate:dUMP C-methyltransferase, EC 2.1.1.45
   5-10-Methylenetetrahydrofolate + dUMP → Dihydrofolate + dTMP  (cytosol)
   Genes: HFBJIN_25350
   KEGG R02101; MetaNetX MNXR104889

10. ATP:dTMP phosphotransferase, EC 2.7.4.12, 2.7.4.13, 2.7.4.9
   H+ + ATP + dTMP ⇌ ADP + dTDP  (cytosol)
   Genes: HFBJIN_00725 or HFBJIN_06435
   KEGG R02094; MetaNetX MNXR97804

11. ATP:dTDP phosphotransferase, EC 2.7.4.6
   ATP + dTDP ⇌ ADP + TTP  (cytosol)
   Genes: HFBJIN_21775
   KEGG R02093; MetaNetX MNXR101937

12. TMDSf, EC 2.1.1.45
   5-10-Methylenetetrahydrofolate + dUMP + FMNH2 ⇌ H+ + FMN + Tetrahydrofolate + dTMP  (cytosol)
   Genes: HFBJIN_25350

13. FAD nucleotidohydrolase, EC 3.6.1.9, 3.6.1.19
   H2O + FAD → 2 H+ + AMP + FMN  (cytosol)
   Genes: HFBJIN_00500 or HFBJIN_02760 or HFBJIN_03550
   KEGG R00160; MetaNetX MNXR99209

14. UDP-glucose glucophosphohydrolase, EC 3.6.1.9, 3.6.1.19
   H2O + UDP-glucose → 2 H+ + UMP + Glucose-1-phosphate  (cytosol)
   Genes: HFBJIN_00500 or HFBJIN_02760 or HFBJIN_03550
   MetaNetX MNXR105070

15. ATP:GDP phosphotransferase, EC 2.7.4.6
   ATP + GDP ⇌ ADP + GTP  (cytosol)
   Genes: HFBJIN_21775
   KEGG R00330; MetaNetX MNXR96119

16. ATP:nucleoside-diphosphate phosphotransferase, EC 2.7.4.6
   ATP + NDP ⇌ ADP + NTP  (cytosol)
   Genes: HFBJIN_21775
   KEGG R00331; MetaNetX MNXR106478

17. GTP diphosphohydrolase (diphosphate-forming), EC 3.6.1.9, 3.6.1.19
   H2O + GTP → PPi + 2 H+ + GMP  (cytosol)
   Genes: HFBJIN_00500 or HFBJIN_02760 or HFBJIN_03550
   KEGG R00426; MetaNetX MNXR102052

18. 3'-phosphoadenylyl-sulfate sulfohydrolase, EC 3.6.1.9, 3.6.1.19
   H2O + 3-phosphoadenylylsulfate → 2 H+ + Adenosine 3-5-bisphosphate + Sulfate  (cytosol)
   Genes: HFBJIN_00500 or HFBJIN_02760 or HFBJIN_03550
   KEGG R00507; MetaNetX MNXR102378

19. ATP:CDP phosphotransferase, EC 2.7.4.6
   ATP + CDP ⇌ ADP + CTP  (cytosol)
   Genes: HFBJIN_21775
   KEGG R00570; MetaNetX MNXR101936

20. CTP aminohydrolase, EC 3.5.4.13
   H2O + H+ + CTP → NH3 + UTP  (cytosol)
   Genes: HFBJIN_23345
   KEGG R00568; MetaNetX MNXR97202

21. Anaerobic Cytosine desoxribonucleotide-triphosphate reductase, EC 1.1.98.6
   H+ + Formate + CTP → H2O + CO2 + dCTP  (cytosol)
   Genes: HFBJIN_00385

22. dCTP aminohydrolase, EC 3.5.4.13
   H2O + H+ + dCTP → NH3 + dUTP  (cytosol)
   Genes: HFBJIN_23345
   KEGG R02325; MetaNetX MNXR97201

23. ATP:dCDP phosphotransferase, EC 2.7.4.6
   ATP + dCDP ⇌ ADP + dCTP  (cytosol)
   Genes: HFBJIN_21775
   KEGG R02326; MetaNetX MNXR101939

24. ATP:IDP phosphotransferase, EC 2.7.4.6
   ATP + IDP ⇌ ADP + ITP  (cytosol)
   Genes: HFBJIN_21775
   KEGG R00722; MetaNetX MNXR101941

25. Inosine 5'-triphosphate pyrophosphohydrolase, EC 3.6.1.9, 3.6.1.19
   H2O + ITP → PPi + 2 H+ + IMP  (cytosol)
   Genes: HFBJIN_00500 or HFBJIN_02760 or HFBJIN_03550
   KEGG R00720; MetaNetX MNXR102056

26. ATP:dADP phosphotransferase, EC 2.7.4.6
   ATP + dADP ⇌ ADP + dATP  (cytosol)
   Genes: HFBJIN_21775
   KEGG R01137; MetaNetX MNXR101940

27. ATP:dGDP phosphotransferase, EC 2.7.4.6
   ATP + dGDP ⇌ ADP + dGTP  (cytosol)
   Genes: HFBJIN_21775
   KEGG R01857; MetaNetX MNXR96118

28. 2'-Deoxyguanosine 5'-triphosphate diphosphohydrolase, EC 3.6.1.9, 3.6.1.19
   H2O + dGTP → PPi + 2 H+ + dGMP  (cytosol)
   Genes: HFBJIN_00500 or HFBJIN_02760 or HFBJIN_03550
   KEGG R01855; MetaNetX MNXR102049

29. XTP pyrophosphohydrolase, EC 3.6.1.9, 3.6.1.19
   H2O + XTP → PPi + 2 H+ + XMP  (cytosol)
   Genes: HFBJIN_00500 or HFBJIN_02760 or HFBJIN_03550
   KEGG R02720; MetaNetX MNXR102051

30. Deamino-NAD+ nucleotidohydrolase, EC 3.6.1.9, 3.6.1.19
   H2O + Deamido-NAD → 2 H+ + AMP + Nicotinate ribonucleotide  (cytosol)
   Genes: HFBJIN_00500 or HFBJIN_02760 or HFBJIN_03550
   KEGG R03004; MetaNetX MNXR97624

31. Dephospho-CoA nucleotidohydrolase, EC 3.6.1.9, 3.6.1.19
   H2O + Dephospho-CoA → 2 H+ + AMP + Phosphopantetheine  (cytosol)
   Genes: HFBJIN_00500 or HFBJIN_02760 or HFBJIN_03550
   KEGG R03036; MetaNetX MNXR97763

32. ATP:dIDP phosphotransferase, EC 2.7.4.6
   ATP + dIDP ⇌ ADP + dITP  (cytosol)
   Genes: HFBJIN_21775
   KEGG R03530; MetaNetX MNXR101934

33. 2'-Deoxyinosine-5'-triphosphate pyrophosphohydrolase, EC 3.6.1.9, 3.6.1.19
   H2O + dITP → PPi + 2 H+ + dIMP  (cytosol)
   Genes: HFBJIN_00500 or HFBJIN_02760 or HFBJIN_03550
   KEGG R03531; MetaNetX MNXR102050

34. Dinucleotide nucleotidohydrolase, EC 3.6.1.9, 3.6.1.19
   H2O + Dinucleotide → 2 Mononucleotide  (cytosol)
   Genes: HFBJIN_00500 or HFBJIN_02760 or HFBJIN_03550
   KEGG R00056; MetaNetX MNXR106363

35. inosine triphosphate pyrophosphatase, EC 3.6.1.9, 3.6.1.19
   H2O + 6-Thioinosine-5'-triphosphate → PPi + H+ + 6-Thioinosine 5'-monophosphate  (cytosol)
   Genes: HFBJIN_00500 or HFBJIN_02760 or HFBJIN_03550
   KEGG R08243; MetaNetX MNXR111800

36. Anaerobic Adenosine desoxribonucleotide-triphosphate reductase, EC 1.1.98.6
   H+ + ATP + Formate → H2O + CO2 + dATP  (cytosol)
   Genes: HFBJIN_00385

37. Anaerobic Guanine desoxribonucleotide-triphosphate reductase, EC 1.1.98.6
   H+ + Formate + GTP → H2O + CO2 + dGTP  (cytosol)
   Genes: HFBJIN_00385

Genes: HFBJIN_00500, HFBJIN_02760, HFBJIN_03550, HFBJIN_21775, HFBJIN_23345, HFBJIN_00725, HFBJIN_06435, HFBJIN_25350, HFBJIN_00385